AGORA 1.03 Listeria monocytogenes Finland 1988: Fructose and mannose metabolism
Organism: Listeria monocytogenes Finland 1988
8 reactions and 10 genes.

reaction | equation | compartment | EC | gene rule | PMID
FBA2: D-Fructose 1-Phosphate D-Glyceraldehyde-3-Phosphate-Lyase | D-Fructose 1-phosphate <=> Dihydroxyacetone phosphate + D-Glyceraldehyde | cytosol | 4.1.2.13 | 393127.9.peg.2156 or 393127.9.peg.2525 | -
RMPA: Rhamnulose-1-phosphate aldolase | L-Rhamnulose 1-phosphate <=> Dihydroxyacetone phosphate + (S)-lactaldehyde | cytosol | 4.1.2.19 | 393127.9.peg.2809 | -
HEX7: Hexokinase (D-Fructose:ATP) | ATP + D-Fructose => ADP + D-Fructose 6-phosphate + H+ | cytosol | 2.7.1.1, 2.7.1.4 | 393127.9.peg.823 or 393127.9.peg.781 | -
MAN6PI: Mannose-6-Phosphate Isomerase | D-Mannose 6-phosphate <=> D-Fructose 6-phosphate | cytosol | 5.3.1.8 | 393127.9.peg.2133 | -
SBTPD: sorbitol-6-phosphate dehydrogenase | NAD+ + D-Sorbitol 6-phosphate <=> D-Fructose 6-phosphate + H+ + NADH | cytosol | 1.1.1.140 | 393127.9.peg.549 | -
PMANM: Phosphomannomutase | D-Mannose 1-phosphate <=> D-Mannose 6-phosphate | cytosol | 5.4.2.8 | 393127.9.peg.2438 | -
RMI: L-rhamnose isomerase | L-Rhamnose <=> L-Rhamnulose | cytosol | 5.3.1.14 | 393127.9.peg.2810 | -
RMK: rhamnulokinase | ATP + L-Rhamnulose => ADP + H+ + L-Rhamnulose 1-phosphate | cytosol | 2.7.1.5 | 393127.9.peg.2811 | -